# Nicotinate and nicotinamide metabolism - Rhodopseudomonas palustris CGA009
KEGG pathway rpa00760
Organism: Rhodopseudomonas palustris CGA009 (Prokaryotes > Bacteria > Alphaproteobacteria > Rhodopseudomonas)
Projected from a reference pathway through KEGG orthologs, so not all of it need apply to this organism.
Class: Metabolism > Metabolism of cofactors and vitamins

## NAD biosynthesis, aspartate => quinolinate => NAD (module M00115, complete in this genome)
Step 1: L-Aspartate => Iminoaspartate. L-Aspartate + Oxygen <=> Iminoaspartate + Hydrogen peroxide (R00481, EC 1.4.3.16). Catalysed by L-aspartate oxidase: TX73_005420.
Step 2: Iminoaspartate => Quinolinate. Quinolinate + 2 H2O + Orthophosphate <=> Iminoaspartate + Glycerone phosphate (R04292, EC 2.5.1.72). Catalysed by quinolinate synthase: nadA (TX73_005425).
Step 3: Quinolinate => Nicotinate D-ribonucleotide. Nicotinate D-ribonucleotide + Diphosphate + CO2 <=> Quinolinate + 5-Phospho-alpha-D-ribose 1-diphosphate (R03348, EC 2.4.2.19). Catalysed by nicotinate-nucleotide pyrophosphorylase (carboxylating): nadC (TX73_005415).
Step 4: Nicotinate D-ribonucleotide <=> Deamino-NAD+. ATP + Nicotinate D-ribonucleotide <=> Diphosphate + Deamino-NAD+ (R03005, EC 2.7.7.18). Catalysed by nicotinate-nucleotide adenylyltransferase: TX73_000860.
Step 5: Deamino-NAD+ => NAD+. ATP + Deamino-NAD+ + Ammonia <=> AMP + Diphosphate + NAD+ (R00189, EC 6.3.1.5). Catalysed by NAD+ synthase: TX73_010235.

## Further reactions
Succinate semialdehyde => Succinate. Succinate semialdehyde + NAD+ + H2O <=> Succinate + NADH + H+ (R00713, EC 1.2.1.16). Catalysed by succinate-semialdehyde dehydrogenase / glutarate-semialdehyde dehydrogenase: TX73_002390, TX73_012020.
Succinate semialdehyde => Succinate. Succinate semialdehyde + NADP+ + H2O <=> Succinate + NADPH + H+ (R00714, EC 1.2.1.16, 1.2.1.79). Catalysed by succinate-semialdehyde dehydrogenase / glutarate-semialdehyde dehydrogenase: TX73_002390, TX73_012020.
Nicotinate D-ribonucleotide => Nicotinate D-ribonucleoside. Nicotinate D-ribonucleotide + H2O <=> Nicotinate D-ribonucleoside + Orthophosphate (R03346, EC 3.1.3.5). Catalysed by 5'-nucleotidase: TX73_004920; 5'/3'-nucleotidase: surE (TX73_014710).
Deamino-NAD+ => Nicotinate D-ribonucleotide. Deamino-NAD+ + H2O <=> AMP + Nicotinate D-ribonucleotide (R03004, EC 3.6.1.22, 3.6.1.9). Catalysed by NAD+ diphosphatase: nudC (TX73_003170); nucleoside triphosphate diphosphatase: mazG (TX73_014555).
NAD+ => Nicotinamide D-ribonucleotide. NAD+ + H2O <=> AMP + Nicotinamide D-ribonucleotide (R00103, EC 3.6.1.22, 3.6.1.9). Catalysed by NAD+ diphosphatase: nudC; nucleoside triphosphate diphosphatase: mazG.
Nicotinamide D-ribonucleotide <=> NAD+. ATP + Nicotinamide D-ribonucleotide <=> Diphosphate + NAD+ (R00137, EC 2.7.7.18). Catalysed by nicotinate-nucleotide adenylyltransferase: TX73_000860.
NAD+ => NADP+. ATP + NAD+ <=> ADP + NADP+ (R00104, EC 2.7.1.23). Catalysed by NAD+ kinase: TX73_017450.
NAD+ => Nicotinamide. NAD+ + Histone N6-acetyl-L-lysine + H2O <=> Nicotinamide + Histone-L-lysine + O-Acetyl-ADP-ribose + H+ (R10633, EC 2.3.1.286). Catalysed by NAD-dependent protein deacetylase/lipoamidase: TX73_013035.
NAD+ => Nicotinamide. NAD+ + Protein N6-acetyl-L-lysine + H2O <=> Nicotinamide + Protein lysine + O-Acetyl-ADP-ribose + H+ (R10634, EC 2.3.1.286). Catalysed by NAD-dependent protein deacetylase/lipoamidase: TX73_013035.
NAD+ <=> NADP+. NADPH + NAD+ + H+ <=> NADP+ + NADH + H+ (R13176, EC 7.1.1.1). Catalysed by proton-translocating NAD(P)+ transhydrogenase subunit alpha: TX73_021675, TX73_021680; proton-translocating NAD(P)+ transhydrogenase subunit beta: TX73_021670.
Nicotinamide D-ribonucleotide => Nicotinate D-ribonucleotide. Nicotinamide D-ribonucleotide + H2O <=> Nicotinate D-ribonucleotide + Ammonia (R02322, EC 3.5.1.42). Catalysed by nicotinamide-nucleotide amidase: TX73_013400.
Nicotinamide D-ribonucleotide => Nicotinamide-beta-riboside. Nicotinamide D-ribonucleotide + H2O <=> Nicotinamide-beta-riboside + Orthophosphate (R02323, EC 3.1.3.5). Catalysed by 5'-nucleotidase: TX73_004920; 5'/3'-nucleotidase: surE.

## Compounds on the reference map, across all species
NAD+; NADP+; Pyruvate; Succinate; L-Aspartate; Glycerone phosphate; Fumarate; Nicotinamide; Propanoate; Succinate semialdehyde; Nicotinate; 4-Aminobutanoate; Nicotinamide D-ribonucleotide; Nicotine; Deamino-NAD+; 2,3-Dimethylmaleate; 6-Hydroxynicotinate; (S)-6-Hydroxynicotine; 2,5-Dihydroxypyridine; Nicotinate D-ribonucleotide; 6-Hydroxypseudooxynicotine; Maleic acid; Maleamate; Methylitaconate; 1-Methylnicotinamide; 2-Methyleneglutarate; (R)-6-Hydroxynicotine; 2,6-Dihydroxypyridine; Nicotinamide-beta-riboside; 2,3,6-Trihydroxypyridine; (2R,3S)-2,3-Dimethylmalate; Quinolinate; 6-Oxo-1,4,5,6-tetrahydronicotinate; Nicotinurate; Iminoaspartate; Nicotinate D-ribonucleoside; N1-Methyl-2-pyridone-5-carboxamide; N1-Methyl-4-pyridone-5-carboxamide; 1-Methylpyrrolinium; 2,6-Dihydroxynicotinate; 2,6-Dihydroxypseudooxynicotine; 4-Methylaminobutyrate; 2,6-Dihydroxy-N-methylmyosmine; Blue pigment; 2-Formylglutarate; (R)-Nicotine; (S)-2-(Hydroxymethyl)glutarate; N-Formylmaleamic acid; 4-Oxo-1-(3-pyridyl)-1-butanone; 3-Succinoylpyridine; 6-Hydroxy-3-succinoylpyridine; Pseudooxynicotine; 3,3'-Bipyridine-2,2',5,5',6,6'-hexol; 5-(N-Methyl-4,5-dihydro-1H-pyrrol-2-yl)pyridin-2-ol; N-Methylmyosmine

## Modules complete in this genome
NAD biosynthesis, aspartate => quinolinate => NAD (M00115)

## Related pathways
Citrate cycle (TCA cycle); Alanine, aspartate and glutamate metabolism; Tryptophan metabolism; Pyruvate metabolism; C5-Branched dibasic acid metabolism
